One subsystem of GCF_000203855.3_ASM20385v3_genomic (zimmmermann-kogadeeva-group/GEMsembler), a genome-scale metabolic model of an organism or community that the file does not name: 8 reactions and 5 genes.

1. Glycolate:oxygen 2-oxidoreductase, EC 1.1.3.15, 1.1.3.1
   O2 + Glycolate => H2O2 + Glyoxalate  (cytosol)
   Genes: NC_004567.2_3203866_3202775

2. Glycolate:NAD+ oxidoreductase, EC 1.1.1.29
   NAD + Glycolate => H+ + NADH + Glyoxalate  (cytosol)
   Genes: NC_004567.2_1861106_1860111 or NC_004567.2_720604_719648

3. D-Glycerate:NAD+ 2-oxidoreductase, EC 1.1.1.29
   NAD + Glycerate <=> H+ + NADH + Hydroxypyruvate  (cytosol)
   Genes: NC_004567.2_1861106_1860111

4. ATP:(R)-glycerate 3-phosphotransferase, EC 2.7.1.31
   ATP + Glycerate => H+ + ADP + 3-Phosphoglycerate  (cytosol)
   Genes: NC_004567.2_2906554_2905460

5. (S)-2-Hydroxy-acid:oxygen 2-oxidoreductase, EC 1.1.3.15, 1.1.3.1
   O2 + (S)-2-Hydroxyacid => H2O2 + 2-Oxo acid  (cytosol)
   Genes: NC_004567.2_3203866_3202775

6. ATP:(R)-glycerate 2-phosphotransferase, EC 2.7.1.31
   ATP + Glycerate => H+ + ADP + 2-Phospho-D-glycerate  (cytosol)
   Genes: NC_004567.2_2906554_2905460

7. 5,10-Methylenetetrahydrofolate:glycine hydroxymethyltransferase, EC 2.1.2.1
   H2O + Glycine + 5-10-Methylenetetrahydrofolate <=> L-Serine + Tetrahydrofolate  (cytosol)
   Genes: NC_004567.2_2145378_2144152

8. 5,10-methylenetetrahydromethanopterin:glycine hydroxymethyltransferase, EC 2.1.2.1
   L-Serine + H4MPT => H2O + Glycine + 5,10-Methylenetetrahydromethanopterin  (cytosol)
   Genes: NC_004567.2_2145378_2144152 Closed in the default model.

Genes: NC_004567.2_3203866_3202775, NC_004567.2_1861106_1860111, NC_004567.2_720604_719648, NC_004567.2_2145378_2144152, NC_004567.2_2906554_2905460

Subsystem: photorespiration